Pathway: Novobiocin biosynthesis - Yersinia enterocolitica subsp. enterocolitica 8081 (serotype 0:8)
KEGG pathway yen00401
Organism: Yersinia enterocolitica subsp. enterocolitica 8081 (serotype 0:8) (Prokaryotes > Bacteria > Enterobacteria > Yersinia)
The steps and any description are KEGG's general ones. This genome's genes are matched to them by orthology.
Class: Metabolism > Biosynthesis of other secondary metabolites

Reactions:
L-Tyrosine <=> 3-(4-Hydroxyphenyl)pyruvate. L-Tyrosine + 2-Oxoglutarate <=> 3-(4-Hydroxyphenyl)pyruvate + L-Glutamate (R00734, EC 2.6.1.1, 2.6.1.57, 2.6.1.9). Catalysed by aspartate aminotransferase: aspC (YE1561); histidinol-phosphate aminotransferase: hisC (YE2767); aromatic-amino-acid transaminase: tyrB (YE3847).
Prephenate => 3-(4-Hydroxyphenyl)pyruvate. Prephenate + NAD+ <=> 3-(4-Hydroxyphenyl)pyruvate + CO2 + NADH + H+ (R01728, EC 1.3.1.12). Catalysed by chorismate mutase / prephenate dehydrogenase: tyrA (YE0851).
